L-tyrosine biosynthesis II in an organism or community that the file does not name
Subsystem of BY (cumbof/muODE), a genome-scale metabolic model of an organism or community that the file does not name. It holds 3 reactions and 3 genes.

reaction | equation | compartment | EC | gene rule | PMID
rxn01256_c0: Chorismate pyruvatemutase | Chorismate => Prephenate | cytosol | 5.4.99.5 | CM170637_1_174 | -
rxn01270_c0: L-arogenate:2-oxoglutarate aminotransferase | Oxaloacetate + Pretyrosine <=> L-Aspartate + Prephenate | cytosol | 2.6.1.1, 2.6.1.57, 2.6.1.27 | CM170637_1_327 or CM170637_1_4491 | -
rxn05036_c0: L-arogenate:2-oxoglutarate aminotransferase | 2-Oxoglutarate + Pretyrosine <=> L-Glutamate + Prephenate | cytosol | 2.6.1.79 | CM170637_1_327 | -